AGORA2 Escherichia coli 0 1288: genome-scale metabolic model of Escherichia coli 0 1288 (version 2.01)
AGORA2 reconstructs the metabolism of human-associated microbes: drafts from KBase/ModelSEED refined with the DEMETER pipeline (Heinken et al. 2023, PMID 36658342).

The model has 3624 reactions, 3127 metabolites and 1387 genes. Metabolites by compartment: cytosol 1999, extracellular space 564, periplasm 564.

Subsystems (reactions, genes):
- Transport, periplasmatic: 1161, 0
- Exchange/demand reaction: 585, 112
- Glycerophospholipid metabolism: 208, 75
- Drug metabolism: 184, 3
- Fatty acid synthesis: 132, 13
- Nucleotide interconversion: 86, 73
- Arginine and proline metabolism: 45, 67
- Cell wall biosynthesis: 39, 37
- Reactions with no subsystem: 39, 18
- Glycolysis/gluconeogenesis: 38, 69
- Pyruvate metabolism: 35, 74
- Phenylalanine metabolism: 34, 39
- Pentose and glucuronate interconversions: 33, 51
- Valine, leucine, and isoleucine metabolism: 32, 39
- Fructose and mannose metabolism: 32, 57
- Xenobiotics metabolism: 32, 38
- Pentose phosphate pathway: 31, 41
- Lipopolysaccharide biosynthesis: 31, 29
- Methionine and cysteine metabolism: 29, 38
- Folate metabolism: 29, 33
- Ubiquinone and other terpenoid-quinone biosynthesis: 28, 17
- Starch and sucrose metabolism: 27, 36
- Citric acid cycle: 26, 38
- Flavonoid, isoflavonoid, and polyphenol metabolism: 23, 21
- Pyrimidine synthesis: 23, 20
- Glycine, serine, alanine, and threonine metabolism: 22, 37
- Lysine metabolism: 21, 24
- Fatty acid oxidation: 21, 20
- Vitamin B12 metabolism: 21, 14
- Glyoxylate and dicarboxylate metabolism: 20, 40
- Terpenoid backbone biosynthesis: 20, 16
- Tyrosine metabolism: 19, 29
- Biotin metabolism: 19, 13
- NAD metabolism: 19, 25
- Tryptophan metabolism: 18, 26
- Peptide metabolism: 18, 10
- Propanoate metabolism: 17, 33
- Purine catabolism: 17, 23
- Aminosugar metabolism: 17, 29
- Galactose metabolism: 17, 24
- Miscellaneous: 16, 29
- Histidine metabolism: 16, 19
- Vitamin B6 metabolism: 15, 18
- Vitamin B2 metabolism: 15, 18
- Thiamine metabolism: 15, 22
- Pyrimidine catabolism: 14, 17
- CoA synthesis: 13, 11
- Glutamate metabolism: 13, 25
- Sulfur metabolism: 13, 21
- Purine synthesis: 13, 14
- Glutathione metabolism: 12, 24
- Alanine and aspartate metabolism: 12, 17
- Inositol phosphate metabolism: 11, 10
- Sphingolipid metabolism: 10, 6
- Butanoate metabolism: 9, 10
- Urea cycle: 9, 20
- Heme synthesis: 9, 11
- Ascorbate and aldarate metabolism: 8, 11
- Beta-alanine metabolism: 8, 19
- Plant polysaccharide degradation: 7, 9
- Nitrogen metabolism: 7, 6
- Aminobenzoate degradation: 6, 8
- Bile acid metabolism: 6, 2
- Nucleotide sugar metabolism: 6, 10
- N-glycan degradation: 6, 6
- Others: 6, 8
- Vitamin A metabolism: 6, 12
- Methane metabolism: 5, 6
- O-glycan degradation: 5, 3
- Unassigned: 5, 9
- Nucleotide salvage pathway: 4, 6
- Phenylpropanoid biosynthesis: 4, 2
- Cholesterol metabolism: 4, 4
- Squalene and cholesterol synthesis: 4, 7
- Geraniol degradation: 4, 9
- Fluorobenzoate degradation: 3, 1
- Benzoate degradation: 3, 2
- Tetrahydrobiopterin metabolism: 3, 2
- Fatty acid biosynthesis: 3, 2
- ROS detoxification: 3, 9
- Zeatin biosynthesis: 2, 2
- Toluene degradation: 2, 3
- Atrazine degradation: 2, 2
- Oxidative phosphorylation: 2, 3
- Steroid metabolism: 2, 4
- Biosynthesis of siderophore group nonribosomal peptides: 2, 2
- Polyketide sugar unit biosynthesis: 2, 1
- Primary amine metabolism: 2, 2
- Diterpenoid biosynthesis: 2, 1
- tRNA Charging: 2, 3
- Bile acid synthesis: 2, 9
- Taurine and hypotaurine metabolism: 2, 7
- Histone phosphorylation: 2, 5
- Limonene and pinene degradation: 2, 3
- Naphthalene degradation: 2, 4
- CoA catabolism: 2, 3
- Carbon fixation pathways in prokaryotes: 1, 4
- Glycine, serine and threonine metabolism: 1, 1
- Transport, extracellular: 1, 0
- C5-branched dibasic acid metabolism: 1, 2
- Nicotine degradation: 1, 1
- Heparan sulfate degradation: 1, 1
- Glycosphingolipid metabolism: 1, 1
- Arachidonic acid metabolism: 1, 2
- D-Arginine and D-ornithine metabolism: 1, 2
- Cyanoamino acid metabolism: 1, 3
- Carbon fixation in photosynthetic organisms: 1, 1
- Isoquinoline alkaloid biosynthesis: 1, 1
- Selenoamino acid metabolism: 1, 3